A KEGG organism pathway
Organism: Pantoea vagans FDAARGOS_160 (Prokaryotes > Bacteria > Enterobacteria > Pantoea)
Genes are placed on KEGG's reference pathway by orthology. The organism may not use every step.

Reaction sequence 1 (genes listed for only part of it)
1) Geranylgeranyl diphosphate => Prephytoene diphosphate. 2 Geranylgeranyl diphosphate <=> Diphosphate + Prephytoene diphosphate (R02065, EC 2.5.1.32). Catalysed by 15-cis-phytoene synthase: AL522_02530.
2) Prephytoene diphosphate => 15-cis-Phytoene. Prephytoene diphosphate <=> Diphosphate + 15-cis-Phytoene (R04218, EC 2.5.1.32). Catalysed by 15-cis-phytoene synthase: AL522_02530.
3) 15-cis-Phytoene => 15,9'-dicis-Phytofluene. Reaction R09653. No gene is listed for this step.
4) 15,9'-dicis-Phytofluene => 9,15,9'-tricis-zeta-Carotene. Reaction R09654. No gene is listed for this step.
5) 9,15,9'-tricis-zeta-Carotene => 9,9'-dicis-zeta-Carotene. Reaction R09655. No gene is listed for this step.
6) 9,9'-dicis-zeta-Carotene => 7,9,9'-tricis-Neurosporene. Reaction R09656. No gene is listed for this step.
7) 7,9,9'-tricis-Neurosporene => 7,9,7',9'-tetracis-Lycopene. Reaction R09658. No gene is listed for this step.
8) 7,9,7',9'-tetracis-Lycopene => Lycopene. Reaction R07512. No gene is listed for this step.
9) From the product of step 2: 15-cis-Phytoene => all-trans-Phytofluene. 15-cis-Phytoene + Acceptor <=> all-trans-Phytofluene + Reduced acceptor (R09692, EC 1.3.99.28, 1.3.99.29, 1.3.99.31). Catalysed by phytoene desaturase: AL522_02525.
10) all-trans-Phytofluene => all-trans-zeta-Carotene. all-trans-Phytofluene + Acceptor <=> all-trans-zeta-Carotene + Reduced acceptor (R04787, EC 1.3.99.28, 1.3.99.29, 1.3.99.31). Catalysed by phytoene desaturase: AL522_02525.
11) all-trans-zeta-Carotene => all-trans-Neurosporene. all-trans-zeta-Carotene + Reduced acceptor + Oxygen <=> all-trans-Neurosporene + 2 H2O + Acceptor (R04798, EC 1.3.99.26, 1.3.99.28, 1.3.99.31). Catalysed by phytoene desaturase: AL522_02525.
12) all-trans-Neurosporene => Lycopene. all-trans-Neurosporene + Reduced acceptor + Oxygen <=> Lycopene + Acceptor + 2 H2O (R04800, EC 1.3.99.26, 1.3.99.31). Catalysed by phytoene desaturase: AL522_02525.

Reaction sequence 2
1) Lycopene <=> gamma-Carotene (R05341, EC 5.5.1.19). Catalysed by lycopene beta-cyclase: crtY (AL522_02520).
2) gamma-Carotene <=> beta-Carotene (R03824, EC 5.5.1.19). Catalysed by lycopene beta-cyclase: crtY.
3) beta-Carotene => beta-Cryptoxanthin. beta-Carotene + 2 Reduced ferredoxin + H+ + Oxygen <=> beta-Cryptoxanthin + 2 Oxidized ferredoxin + H2O (R07558, EC 1.14.15.24). Catalysed by beta-carotene 3-hydroxylase: AL522_02535.
4) beta-Cryptoxanthin => Zeaxanthin. beta-Cryptoxanthin + 2 Reduced ferredoxin + H+ + Oxygen <=> Zeaxanthin + 2 Oxidized ferredoxin + H2O (R07559, EC 1.14.15.24). Catalysed by beta-carotene 3-hydroxylase: AL522_02535.

Reaction sequence 3 (genes listed for only part of it)
1) Lycopene => delta-Carotene. Reaction R06963. No gene is listed for this step.
2) delta-Carotene <=> alpha-Carotene (R06962, EC 5.5.1.19). Catalysed by lycopene beta-cyclase: crtY.
3) alpha-Carotene => Zeinoxanthin. alpha-Carotene + 2 Reduced ferredoxin + H+ + Oxygen <=> Zeinoxanthin + 2 Oxidized ferredoxin + H2O (R07530, EC 1.14.15.24). Catalysed by beta-carotene 3-hydroxylase: AL522_02535.
4) Zeinoxanthin => Lutein. Reaction R07531. No gene is listed for this step.

Further reactions
  Canthaxanthin => Phoenicoxanthin. Canthaxanthin + 2 Reduced ferredoxin + H+ + Oxygen <=> Phoenicoxanthin + 2 Oxidized ferredoxin + H2O (R07568, EC 1.14.15.24). Catalysed by beta-carotene 3-hydroxylase: AL522_02535.
  Phoenicoxanthin => Astaxanthin. Phoenicoxanthin + 2 Reduced ferredoxin + H+ + Oxygen <=> Astaxanthin + 2 Oxidized ferredoxin + H2O (R07572, EC 1.14.15.24). Catalysed by beta-carotene 3-hydroxylase: AL522_02535.
  Prephytoene diphosphate => 15-cis-Phytoene. Prephytoene diphosphate <=> all-trans-Phytoene + Diphosphate (R07270, EC 2.5.1.32). Catalysed by 15-cis-phytoene synthase: AL522_02530.
  all-trans-Neurosporene <=> beta-Zeacarotene (R04801, EC 5.5.1.19). Catalysed by lycopene beta-cyclase: crtY.
  beta-Zeacarotene <=> 7,8-Dihydro-beta-carotene (R07856, EC 5.5.1.19). Catalysed by lycopene beta-cyclase: crtY.
  alpha-Cryptoxanthin => Lutein. alpha-Cryptoxanthin + 2 Reduced ferredoxin + H+ + Oxygen <=> Lutein + 2 Oxidized ferredoxin + H2O (R07851, EC 1.14.15.24). Catalysed by beta-carotene 3-hydroxylase: AL522_02535.
  Echinenone => 3'-Hydroxyechinenone. Echinenone + 2 Reduced ferredoxin + H+ + Oxygen <=> 3'-Hydroxyechinenone + 2 Oxidized ferredoxin + H2O (R07561, EC 1.14.15.24). Catalysed by beta-carotene 3-hydroxylase: AL522_02535.
  3'-Hydroxyechinenone => Adonixanthin. 3'-Hydroxyechinenone + 2 Reduced ferredoxin + H+ + Oxygen <=> Adonixanthin + 2 Oxidized ferredoxin + H2O (R07569, EC 1.14.15.24). Catalysed by beta-carotene 3-hydroxylase: AL522_02535.
  Echinenone => 3-Hydroxyechinenone. Echinenone + 2 Reduced ferredoxin + H+ + Oxygen <=> 3-Hydroxyechinenone + 2 Oxidized ferredoxin + H2O (R07562, EC 1.14.15.24). Catalysed by beta-carotene 3-hydroxylase: AL522_02535.
  3-Hydroxyechinenone => Adonixanthin. 3-Hydroxyechinenone + 2 Reduced ferredoxin + H+ + Oxygen <=> Adonixanthin + 2 Oxidized ferredoxin + H2O (R07570, EC 1.14.15.24). Catalysed by beta-carotene 3-hydroxylase: AL522_02535.
  Zeaxanthin => Zeaxanthin diglucoside. Zeaxanthin + 2 UDP-glucose <=> Zeaxanthin diglucoside + 2 UDP (R07574, EC 2.4.1.276). Catalysed by zeaxanthin glucosyltransferase: AL522_02515.

Compounds on the reference map, across all species
Geranylgeranyl diphosphate; trans,trans-Farnesyl diphosphate; beta-Carotene; Prephytoene diphosphate; Presqualene diphosphate; all-trans-Phytoene; all-trans-Phytofluene; 15-cis-Phytoene; all-trans-zeta-Carotene; all-trans-Neurosporene; Lycopene; alpha-Carotene; beta-Zeacarotene; gamma-Carotene; Abscisate; Zeaxanthin; Antheraxanthin; Astaxanthin; Canthaxanthin; Capsanthin; Capsorubin; delta-Carotene; Zeinoxanthin; beta-Cryptoxanthin; Echinenone; Lutein; Neoxanthin; Neurosporaxanthin; Torulene; Violaxanthin; Strigol; Phaseic acid; 9'-cis-Neoxanthin; 9-cis-Violaxanthin; Xanthoxin; Xanthoxic acid; Abscisic aldehyde; Abscisic alcohol; 8'-Hydroxyabscisate; 9,9'-dicis-zeta-Carotene; 7,9,7',9'-tetracis-Lycopene; 1'-Hydroxy-gamma-carotene; 1'-Hydroxytorulene; 1'-Hydroxy-gamma-carotene glucoside; 1'-Hydroxy-gamma-carotene glucoside ester; 3,4-Dehydrolycopene; 3,4-Dehydrorhodopin; Anhydrorhodovibrin; Rhodovibrin; Hydroxyspirilloxanthin; Spirilloxanthin; 2-Ketospirilloxanthin; 2,2'-Diketospirilloxanthin; 3,4-Dihydroanhydrorhodovibrin; 3',4'-Dihydrorhodovibrin; 3,4,3',4'-Tetrahydrospirilloxanthin; Chloroxanthin; 3,4-Dihydrospheroidene; Demethylspheroidene; Spheroidene; Hydroxyspheroidene; Spheroidenone; Hydroxyspheroidenone; Chlorobactene; Hydroxychlorobactene; Hydroxychlorobactene glucoside; Hydroxychlorobactene glucoside ester; (2'S)-Deoxymyxol 2'-(2,4-di-O-methyl-alpha-L-fucoside); (3R,2'S)-Myxol 2'-(2,4-di-O-methyl-alpha-L-fucoside); (2'S)-Deoxymyxol 2'-alpha-L-fucoside; (3R,2'S)-Myxol 2'-alpha-L-fucoside; (3S,2'S)-4-Ketomyxol 2'-alpha-L-fucoside; Isorenieratene; 3'-Hydroxyechinenone; 3-Hydroxyechinenone; Phoenicoxanthin; Adonixanthin; Zeaxanthin diglucoside; Abscisic acid glucose ester; Dihydrophaseic acid; alpha-Cryptoxanthin; Thermocryptoxanthin; Thermozeaxanthin; Thermobiszeaxanthin; 4,4'-Diapophytoene; 4,4'-Diaponeurosporene; 4,4'-Diaponeurosporenic acid; Glucosyl-4,4'-diaponeurosporenoate; Staphyloxanthin; Rhodopinal; Rhodopinal glucoside; (2S,2'S)-Oscillol; (2S,2'S)-Oscillol 2,2'-di(alpha-L-fucoside); epsilon-Carotene; R.g.-Keto I; R.g.-Keto III; Thiothece-474; Okenone; Caloxanthin; Nostoxanthin; 7,8-Dihydro-beta-carotene; beta-Isorenieratene; Astaxanthin diester; Strigolactone ABC-rings; 5-Deoxystrigol; 7,9,9'-tricis-Neurosporene; 9,15,9'-tricis-zeta-Carotene; 15,9'-dicis-Phytofluene; 1-Hydroxy-1,2-dihydrolycopene; 4,4'-Diapolycopene; 4,4'-Diapolycopenedial; 4'-Apo-beta,psi-caroten-4'-al; 9-cis-beta-Carotene; 9-cis-10'-Apo-beta-carotenal; Carlactone; 4,4'-Diapolycopene-4,4'-dioate; Dihydroisopentenyldehydrorhodopin; Isopentenyldehydrorhodopin; Dihydrobisanhydrobacterioruberin; 1'-Hydroxy-1',2'-dihydro-beta,psi-caroten-4'-one; Bisanhydrobacterioruberin; Monoanhydrobacterioruberin; Bacterioruberin

Name of this pathway: Carotenoid biosynthesis - Pantoea vagans FDAARGOS_160
KEGG pathway pagg00906
Class: Metabolism > Metabolism of terpenoids and polyketides

Modules complete in this genome
  Lycopene biosynthesis, geranylgeranyl-PP => lycopene (M00097)
  Zeaxanthin biosynthesis, lycopene => beta-carotene => zeaxanthin (M01045)

Related pathways
  Terpenoid backbone biosynthesis
